formaldehyde assimilation I (serine pathway) in an organism or community that the file does not name
Subsystem of miBC2022_Adlercreutzia_aquisgranensis_DSM108611-draft (thh32/MiMiC2), a genome-scale metabolic model of an organism or community that the file does not name. It holds 6 reactions and 4 genes.

1. (S)-malate:NAD+ oxidoreductase (rxn00248_c0), EC 1.1.1.37
   NAD + L-Malate <=> H+ + NADH + Oxaloacetate  (cytosol)
   Genes: NODE_11_length_131624_cov_385.780763_109542_110462

2. 2-phospho-D-glycerate hydro-lyase (phosphoenolpyruvate-forming) (rxn00459_c0), EC 4.2.1.11
   2-Phospho-D-glycerate <=> H2O + Phosphoenolpyruvate  (cytosol)
   Genes: NODE_6_length_162933_cov_400.537518_43349_44638

3. 2-Phospho-D-glycerate 2,3-phosphomutase (rxn01106_c0), EC 5.4.2.12
   2-Phospho-D-glycerate <=> 3-Phosphoglycerate  (cytosol)
   Genes: NODE_4_length_210001_cov_364.168847_5745_7271

4. 3-Phospho-D-erythronate hydro-lyase (rxn02936_c0), EC 4.2.1.11
   3-Phospho-D-erythronate <=> H2O + Phosphoenol-4-deoxy-3-tetrulosonate  (cytosol)
   Genes: NODE_6_length_162933_cov_400.537518_43349_44638

5. 5,10-Methylenetetrahydrofolate:glycine hydroxymethyltransferase (rxn00692_c0), EC 2.1.2.1
   H2O + Glycine + 5-10-Methylenetetrahydrofolate <=> L-Serine + Tetrahydrofolate  (cytosol)
   Genes: NODE_9_length_137209_cov_376.692982_81904_83142

6. 5,10-methylenetetrahydromethanopterin:glycine hydroxymethyltransferase (rxn15964_c0), EC 2.1.2.1
   L-Serine + H4MPT => H2O + Glycine + 5,10-Methylenetetrahydromethanopterin  (cytosol)
   Genes: NODE_9_length_137209_cov_376.692982_81904_83142